Inositol phosphate metabolism in Lacticaseibacillus paracasei subsp. paracasei Lpp41
Subsystem of Lactobacillus paracasei subsp. paracasei Lpp41 (Tjmoutinho/Lactobacillus), a genome-scale metabolic model of Lacticaseibacillus paracasei subsp. paracasei Lpp41. It holds 3 reactions and 2 genes.
The model file names no subsystems; reactions are grouped by the subsystem or pathway that their identifiers have in BiGG, VMH, KEGG or MetaCyc, so a group may be only a fragment of its pathway.

reaction | equation | compartment | EC | gene rule | PMID
1D-myo-Inositol 1-phosphate phosphohydrolase | H2O + Inositol 1-phosphate → Phosphate + L-Inositol | cytosol | 3.1.3.25 | 1256208_._3_._peg_._1121 | -
ATP:1D-myo-inositol-1,3,4,6-tetrakisphosphate 5-phosphotransferase | ATP + Inositol 1,3,4,6-tetrakisphosphate ⇌ ADP + Inositol 1,3,4,5,6-pentakisphosphate | cytosol | 2.7.1.140 | 1256208_._3_._peg_._2382 | -
1D-myo-Inositol 4-phosphate phosphohydrolase | H2O + Inositol 4-phosphate → Phosphate + L-Inositol | cytosol | 3.1.3.25 | 1256208_._3_._peg_._1121 | -

Genes: 1256208_._3_._peg_._1121, 1256208_._3_._peg_._2382